One subsystem of Bordetella_SEED_model (Devlin-Moyer/macaw), a genome-scale metabolic model of an organism or community that the file does not name: 29 reactions and 31 genes.
The model file names no subsystems; reactions are grouped by the subsystem or pathway that their identifiers have in BiGG, VMH, KEGG or MetaCyc, so a group may be only a fragment of its pathway.

- 2-Oxoglutarate + N2-Succinyl-L-ornithine ⇌ L-Glutamate + N-Succinyl-L-glutamate 5-semialdehyde in the cytosol_0. N2-succinyl-L-ornithine:2-oxoglutarate 5-aminotransferase (EC 2.6.1.13, 2.6.1.81), encoded by BP0539.
- ATP + L-Glutamate ⇌ ADP + L-Glutamyl 5-phosphate in the cytosol_0. ATP:L-glutamate 5-phosphotransferase (EC 2.7.2.11), encoded by BP0746.
- NADPH + H+ + L-Glutamyl 5-phosphate → NADP + Phosphate + L-Glutamate5-semialdehyde in the cytosol_0. L glutamate 5 semialdehyde NADP plus 5 oxidoreductase phosphorylating (EC 1.2.1.41), encoded by BP2041.
- L-Glutamate5-semialdehyde → H2O + H+ + 1-Pyrroline-5-carboxylate in the cytosol_0. L-glutamate 5-semialdehyde dehydratase (spontaneous), encoded by unknown gene.
- NADP + L-Proline ⇌ NADPH + 2 H+ + 1-Pyrroline-5-carboxylate in the cytosol_0. L-Proline:NADP+ 5-oxidoreductase (EC 1.5.1.2), encoded by BP1280.
- NAD + L-Proline ⇌ NADH + 2 H+ + 1-Pyrroline-5-carboxylate in the cytosol_0. L-Proline:NAD+ 5-oxidoreductase (EC 1.5.1.2), encoded by BP1280.
- 2-Oxoglutarate + Ornithine ⇌ L-Glutamate + L-Glutamate5-semialdehyde in the cytosol_0. L-Ornithine:2-oxo-acid aminotransferase (EC 2.6.1.13), encoded by BP0539.
- Acetyl-CoA + L-Glutamate → CoA + H+ + N-Acetyl-L-glutamate in the cytosol_0. Acetyl-CoA:L-glutamate N-acetyltransferase (EC 2.3.1.1), encoded by BP3807 or BP2335.
- L-Glutamate + N-Acetylornithine ⇌ Ornithine + N-Acetyl-L-glutamate in the cytosol_0. N2-Acetyl-L-ornithine:L-glutamate N-acetyltransferase (EC 2.3.1.35), encoded by BP3807.
- Ornithine + H+ → CO2 + Putrescine in the cytosol_0. L ornithine carboxy lyase putrescine forming (EC 4.1.1.17), encoded by BP0190 or BP3653.
- Ornithine → NH3 + L-Proline in the cytosol_0. L ornithine ammonia lyase cyclizing L proline forming (EC 4.3.1.12), encoded by BP0354 or BP1505.
- H2O + N-Acetylornithine ⇌ Acetate + Ornithine in the cytosol_0. N2-Acetyl-L-ornithine amidohydrolase (EC 3.5.1.14, 3.5.1.16), encoded by BP3588 or BP0655.
- L-Arginine + GABA ⇌ Ornithine + 4-Guanidinobutanoate in the cytosol_0. L Arginine 4 aminobutanoate amidinotransferase (EC 2.1.4.1), encoded by BP1451.
- Ornithine + Carbamoylphosphate → Phosphate + H+ + Citrulline in the cytosol_0. Carbamoyl-phosphate:L-ornithine carbamoyltransferase (EC 2.1.3.3), encoded by BP3538.
- ATP + N-Acetyl-L-glutamate ⇌ ADP + n-acetylglutamyl-phosphate in the cytosol_0. ATP:N-acetyl-L-glutamate 5-phosphotransferase (EC 2.7.2.8), encoded by BP0383 or BP0383.
- NADPH + H+ + n-acetylglutamyl-phosphate → NADP + Phosphate + 2-Acetamido-5-oxopentanoate in the cytosol_0. N acetyl L glutamate 5 semialdehyde NADP plus 5 oxidoreductase phosphrylating (EC 1.2.1.38), encoded by BP2960.
- 2-Oxoglutarate + N-Acetylornithine ⇌ L-Glutamate + 2-Acetamido-5-oxopentanoate in the cytosol_0. N2-Acetyl-L-ornithine:2-oxoglutarate aminotransferase (EC 2.6.1.11), encoded by BP0451 or BP0539 or BP3539.
- H2O + N-Succinyl-L-glutamate ⇌ L-Glutamate + Succinate in the cytosol_0. N-succinyl-L-glutamate amidohydrolase (EC 3.5.1.96), encoded by BP1176 or BP1176.
- H2O + NAD + L-Glutamate5-semialdehyde → NADH + L-Glutamate + 2 H+ in the cytosol_0. L-Glutamate 5-semialdehyde:NAD+ oxidoreductase (EC 1.2.1.88, 1.5.1.12), encoded by BP0429 or BP2749.
- H2O + H+ + Creatinine ⇌ NH3 + N-Methylhydantoin in the cytosol_0. Creatinine iminohydrolase (EC 3.5.4.1, 3.5.4.21), encoded by BP3484.
- NH3 + 2,5-Dioxopentanoate → H2O + H+ + 1-Pyrroline-4-hydroxy-2-carboxylate in the cytosol_0. 1-Pyrroline-4-hydroxy-2-carboxylate aminohydrolase (decyclizing) (EC 3.5.4.22), encoded by BP2948.
- H2O + NADP + gamma-glutamyl-gamma-butyraldehyde → NADPH + 2 H+ + gamma-Glutamyl-GABA in the cytosol_0. gamma-glutamyl-gamma aminobutyric acid dehydrogenase (EC 1.2.1.-), encoded by BP1484.
- L-Arginine + H+ → CO2 + Agmatine in the cytosol_0. L arginine carboxy lyase agmatine forming (EC 4.1.1.19), encoded by BP0190.
- H2O + L-Arginine → Ornithine + Urea in the cytosol_0. L-Arginine amidinohydrolase (EC 3.5.3.1), encoded by BP0538.
- Carbamoylphosphate + N-Acetylornithine → Phosphate + H+ + N-Acetyl-L-citrulline in the cytosol_0. carbamoyl-phosphate:N2-acetyl-L-ornithine carbamoyltransferase (EC 2.1.3.9), encoded by BP0999.
- H2O + NADP + 4-Aminobutanal → NADPH + 2 H+ + GABA in the cytosol_0. 4-Aminobutyraldehyde:NAD+ oxidoreductase (EC 1.2.1.3), encoded by BP0360 or BP2157 or BP2303.
- H2O + NAD + 4-Aminobutanal → NADH + 2 H+ + GABA in the cytosol_0. 4-aminobutanal:NAD+ 1-oxidoreductase (EC 1.2.1.-, 1.2.1.19, 1.2.1.3), encoded by (BP0360 or BP2303 or BP2157) or BP1484.
- H2O + NAD + gamma-glutamyl-gamma-butyraldehyde → NADH + 2 H+ + gamma-Glutamyl-GABA in the cytosol_0. rxn05126 (EC 1.2.1.-), encoded by BP1484.
- H2O + 3 H+ + Allophanate → 2 CO2 + 2 NH3 in the cytosol_0. Urea-1-carboxylate amidohydrolase (EC 3.5.1.54), encoded by BP0151 and BP0152.

Subsystem: Arginine and proline metabolism